De Novo Triacylglycerol Biosynthesis TG(20:2(11Z,14Z)/22:0/22:5(7Z,10Z,13Z,16Z,19Z)) (SMP0034758, PW035660)

Organism: Homo sapiens
Category: Metabolite Pathway / Metabolic

Summary
A triglyceride (TG, triacylglycerol, TAG, or triacylglyceride) is an ester derived from glycerol and three fatty acids. Triglycerides are the main constituents of body fat in humans and other animals, as well as vegetable fat. They are also present in the blood to enable the bidirectional transference of adipose fat and blood glucose from the liver, and are a major component of human skin oils. (Wikipedia) De novo biosynthesis of triglycerides is also known as the phosphatidic acid pathway, and it is mainly associated with the liver and adipose tissue. All membrane-localized enzymes are coloured dark green in the image. First, dihydroxyacetone phosphate (or glycerone phosphate) from glycolysis is used by the cytosolic enzyme glycerol-3-phosphate dehydrogenase [NAD(+)] to synthesize sn-glycerol 3-phosphate. Second, the mitochondrial outer membrane enzyme glycerol-3-phosphate acyltransferase esterifies an acyl-group to the sn-1 position of sn-glycerol 3-phosphate to form 1-acyl-sn-glycerol 3-phosphate (lysophosphatidic acid or LPA). The next three steps are localized to the endoplasmic reticulum membrane. The enzyme 1-acyl-sn-glycerol-3-phosphate acyltransferase converts LPA into phosphatidic acid (1,2-diacyl-sn-glycerol 3-phosphate) by esterifying an acyl-group to the sn-2 position of the glycerol backbone. Next, magnesium-dependent phosphatidate phosphatase catalyzes the conversion of phosphatidic acid into diacylglycerol. Last, the enzyme diacylglycerol O-acyltransferase synthesizes triacylglycerol from diacylglycerol and a fatty acyl-CoA.

Proteins
Glycerol-3-phosphate acyltransferase 1, mitochondrial (GPAM, Q9HCL2); Glycerol-3-phosphate dehydrogenase [NAD(+)], cytoplasmic (GPD1, P21695); 1-acyl-sn-glycerol-3-phosphate acyltransferase alpha (AGPAT1, Q99943); Diacylglycerol O-acyltransferase 1 (DGAT1, O75907); Phosphatidate phosphatase LPIN1 (LPIN1, Q14693)

Metabolites
Clupanodonoyl-CoA; Coenzyme A; DG(20:2(11Z,14Z)/22:0/0:0); Dihydroxyacetone phosphate; Docosanoyl-CoA; Eicosadienoyl-CoA; Glycerol 3-phosphate; Hydrogen Ion; LPA(20:2(11Z,14Z)/0:0); NAD; NADH; PA(20:2(11Z,14Z)/22:0); Phosphate; TG(20:2(11Z,14Z)/22:0/22:5(7Z,10Z,13Z,16Z,19Z)); Water

Reactions
1. NADH + Dihydroxyacetone phosphate + Hydrogen Ion => NAD + Glycerol 3-phosphate; catalysed by Glycerol-3-phosphate dehydrogenase [NAD(+)], cytoplasmic (GPD1)
2. Eicosadienoyl-CoA + Glycerol 3-phosphate => Coenzyme A + LPA(20:2(11Z,14Z)/0:0); catalysed by Glycerol-3-phosphate acyltransferase 1, mitochondrial (GPAM)
3. Docosanoyl-CoA + LPA(20:2(11Z,14Z)/0:0) => Coenzyme A + PA(20:2(11Z,14Z)/22:0); catalysed by 1-acyl-sn-glycerol-3-phosphate acyltransferase alpha (AGPAT1)
4. Water + PA(20:2(11Z,14Z)/22:0) => DG(20:2(11Z,14Z)/22:0/0:0) + Phosphate; catalysed by Phosphatidate phosphatase LPIN1 (LPIN1)
5. Clupanodonoyl-CoA + DG(20:2(11Z,14Z)/22:0/0:0) => Coenzyme A + TG(20:2(11Z,14Z)/22:0/22:5(7Z,10Z,13Z,16Z,19Z)); catalysed by Diacylglycerol O-acyltransferase 1 (DGAT1)

Linked pathways
Glycolysis via Dihydroxyacetone phosphate

References
PMID 18238778, PMID 21873652, PMID 16214399, PMID 8944226, PMID 24549054, PMID 7772607, PMID 14702039, PMID 17974005